Nitrogen cycle - Sporothrix schenckii
KEGG pathway ssck01310
Organism: Sporothrix schenckii (Eukaryotes > Fungi > Ascomycetes > Sordariomycetes)
Genes are placed on KEGG's reference pathway by orthology. The organism may not use every step.
Class: Pathway map

Assimilatory nitrate reduction, nitrate => ammonia (module M00531, complete in this genome)
Step 1: Nitrate => Nitrite. Nitrite + NAD+ + H2O <=> Nitrate + NADH + H+ (R00794, EC 1.7.1.1, 1.7.1.2). Catalysed by nitrate reductase (NAD(P)H): SPSK_02996, SPSK_08411. Alternatively: Nitrite + NADP+ + H2O <=> Nitrate + NADPH + H+ (R00796, EC 1.7.1.2, 1.7.1.3). Catalysed by nitrate reductase (NAD(P)H): SPSK_02996, SPSK_08411.
Step 2: Nitrite => Ammonia. Ammonia + 3 NAD+ + 2 H2O <=> Nitrite + 3 NADH + 3 H+ (R00787, EC 1.7.1.4). Catalysed by nitrite reductase (NAD(P)H): SPSK_02946. Alternatively: Ammonia + 3 NADP+ + 2 H2O <=> Nitrite + 3 NADPH + 3 H+ (R00789, EC 1.7.1.4). Catalysed by nitrite reductase (NAD(P)H): SPSK_02946.

Modules complete in this genome
  Assimilatory nitrate reduction, nitrate => ammonia (M00531)
